Ascorbate and aldarate metabolism in Escherichia albertii KF1
Subsystem of AGORA2 Escherichia albertii KF1, a genome-scale metabolic model of Escherichia albertii KF1, version 2.01. It holds 6 reactions and 8 genes.

1. 2-Dehydro-3-deoxy-L-arabinonate hydro-lyase (2DDPENTHL), EC 4.2.1.43
   2-Dehydro-3-deoxy-L-pentonate -> 2,5-Dioxopentanoate + Water  (cytosol)
   Genes: g.214925.CDS.4342
   MetaNetX MNXR7131

2. L-Arabinose:NAD+ 1-oxidoreductase (ANOX), EC 1.1.1.46
   L-arabinose + Nicotinamide adenine dinucleotide <-> L-Arabinono-1,4-lactone + proton + Nicotinamide adenine dinucleotide - reduced  (cytosol)
   Genes: g.214925.CDS.4223 or g.214925.CDS.4223
   MetaNetX MNXR14883

3. L-ascorbate 6-phosphate lactonase (ASCBPL), EC 3.1.1.-
   L-ascorbate-6-phosphate + Water -> 3-keto-L-gulonate-6-phosphate + proton  (cytosol)
   Genes: g.214925.CDS.1552 or g.214925.CDS.1037
   MetaNetX MNXR68413

4. galactarate dehydratase (GALCTD), EC 4.2.1.42
   D-Galactarate -> 5-Dehydro-4-deoxy-D-glucarate + Water  (cytosol)
   Genes: g.214925.CDS.3499 or (g.214925.CDS.4028 or g.214925.CDS.2156)
   MetaNetX MNXR2498

5. 5-dehydro-4-deoxyglucarate aldolase (GLCRAL), EC 4.1.2.20
   5-Dehydro-4-deoxy-D-glucarate -> 2-Hydroxy-3-oxopropanoate + Pyruvate  (cytosol)
   Genes: g.214925.CDS.3221
   MetaNetX MNXR2674

6. 2-dehydro-3-deoxyglucarate aldolase (EC 4.1.2.20) (2DH3DGLCA)
   2-Hydroxy-3-oxopropanoate + Pyruvate <-> 2-Dehydro-3-deoxy-D-glucarate  (cytosol)
   Genes: g.214925.CDS.3221
   MetaNetX MNXR6097

Genes: g.214925.CDS.4342, g.214925.CDS.3221, g.214925.CDS.4223, g.214925.CDS.1552, g.214925.CDS.1037, g.214925.CDS.3499, g.214925.CDS.4028, g.214925.CDS.2156